bin_7_acI-B2_SEED_model (celawson87/reverseEcology): One carbon pool by folate
Organism: an organism or community that the file does not name
3 reactions and 4 genes.
The model file names no subsystems; reactions are grouped by the subsystem or pathway that their identifiers have in BiGG, VMH, KEGG or MetaCyc, so a group may be only a fragment of its pathway.

1. 5-methyltetrahydrofolate:NADP+ oxidoreductase (rxn00910_c0), EC 1.7.99.5
   NADP + 5-Methyltetrahydrofolate <=> H+ + 5-10-Methylenetetrahydrofolate + NADPH  (cytosol_0)
   Genes: kb|g.261695.CDS.1111 or kb|g.261695.CDS.938 or kb|g.261695.CDS.158

2. 5-methyltetrahydrofolate:NAD+ oxidoreductase (rxn04954_c0), EC 1.5.1.20
   5-Methyltetrahydrofolate + NAD <=> H+ + NADH + 5-10-Methylenetetrahydrofolate  (cytosol_0)
   Genes: kb|g.261695.CDS.1111 or kb|g.261695.CDS.938 or kb|g.261695.CDS.158

3. 5-Formyltetrahydrofolate cyclo-ligase (ADP-forming) (rxn01653_c0), EC 6.3.3.2
   ATP + 5-Formyltetrahydrofolate => 5-10-Methenyltetrahydrofolate + Phosphate + ADP  (cytosol_0)
   Genes: kb|g.261695.CDS.1852

Genes: kb|g.261695.CDS.1111, kb|g.261695.CDS.938, kb|g.261695.CDS.158, kb|g.261695.CDS.1852